Starch and sucrose metabolism in Escherichia coli P0302308 11
Subsystem of AGORA2 Escherichia coli P0302308 11, a genome-scale metabolic model of Escherichia coli P0302308 11, version 2.01. It holds 20 reactions and 15 genes.

1. Amylomaltase (maltotriose), EC 2.4.1.25
   Maltose + maltotriose → D-glucose + Maltotetraose  (cytosol)
   Genes: ECP030230811_RS19130

2. Maltose phosphorylase, EC 2.4.1.8
   Maltose + phosphate ⇌ beta D-Glucose 1-phosphate + D-glucose  (cytosol)
   Genes: ECP030230811_RS07930 and ECP030230811_RS07930

3. alpha,alpha-Trehalose:orthophosphate beta-D-glucosyltransferase, EC 2.4.1.64
   phosphate + Trehalose ⇌ beta D-Glucose 1-phosphate + D-glucose  (cytosol)
   Genes: ECP030230811_RS07930 and ECP030230811_RS07930

4. Amylomaltase (maltotetraose), EC 2.4.1.25
   Maltose + Maltotetraose → D-glucose + maltopentaose  (cytosol)
   Genes: ECP030230811_RS19130

5. Amylomaltase (maltopentaose), EC 2.4.1.25
   Maltose + maltopentaose → D-glucose + Maltohexaose  (cytosol)
   Genes: ECP030230811_RS19130

6. Amylomaltase (maltohexaose), EC 2.4.1.25
   Maltose + Maltohexaose → D-glucose + maltoheptaose  (cytosol)
   Genes: ECP030230811_RS19130

7. Maltodextrin phosphorylase (maltoheptaose), EC 2.4.1.1
   maltoheptaose + phosphate ⇌ D-Glucose 1-phosphate + Maltohexaose  (cytosol)
   Genes: ECP030230811_RS19135

8. Maltodextrin phosphorylase (maltopentaose), EC 2.4.1.1
   maltopentaose + phosphate ⇌ D-Glucose 1-phosphate + Maltotetraose  (cytosol)
   Genes: ECP030230811_RS19135

9. Maltodextrin phosphorylase (maltohexaose), EC 2.4.1.1
   Maltohexaose + phosphate ⇌ D-Glucose 1-phosphate + maltopentaose  (cytosol)
   Genes: ECP030230811_RS19135

10. 1,4-beta-D-Glucan glucohydrolase, reversible, EC 3.2.1.21
   cellobiose + H2O ⇌ 2 beta D-glucose  (cytosol)
   Genes: ECP030230811_RS12040 or ECP030230811_RS12190

11. glycogen synthase (ADPGlc), EC 2.4.1.21
   ADP alpha-D-glucoside(2-) → ADP + Glycogen + H+  (cytosol)
   Genes: ECP030230811_RS19205

12. glycogen phosphorylase
   Glycogen + phosphate → D-Glucose 1-phosphate  (cytosol)
   Genes: ECP030230811_RS19135 or ECP030230811_RS19200

13. Alpha-Glucosidase, EC 3.2.1.20
   H2O + Maltose → 2 D-glucose  (cytosol)
   Genes: ECP030230811_RS02380

14. maltose-6-phosphate hydrolase, EC 3.2.1.122
   H2O + Maltose 6-phosphate → D-Glucose 6-phosphate + D-glucose  (cytosol)

15. alpha,alpha-trehalose-phosphate synthase (UDP-forming), EC 2.4.1.15
   D-Glucose 6-phosphate + UDPglucose → H+ + alpha,alpha-Trehalose 6-phosphate + UDP  (cytosol)
   Genes: ECP030230811_RS10815

16. trehalose-6-phosphate hydrolase, EC 3.2.1.93
   H2O + alpha,alpha-Trehalose 6-phosphate → D-Glucose 6-phosphate + D-glucose  (cytosol)
   Genes: ECP030230811_RS23795

17. trehalose-phosphatase, EC 3.1.3.12
   H2O + alpha,alpha-Trehalose 6-phosphate → phosphate + Trehalose  (cytosol)
   Genes: ECP030230811_RS10820

18. Alpha, Alpha-Trehalase, EC 3.2.1.28
   H2O + Trehalose → 2 D-glucose  (cytosol)
   Genes: ECP030230811_RS07290 or ECP030230811_RS19815

19. maltose O-acetyltransferase, EC 2.3.1.79
   Acetyl-CoA + Maltose ⇌ Acetyl-maltose + CoA  (cytosol)
   Genes: ECP030230811_RS02680

20. UDPglucose Pyrophosphohydrolase, EC 3.6.1.45, 3.6.1.8, 3.6.1.9
   H2O + UDPglucose → D-Glucose 1-phosphate + 2 H+ + UMP  (cytosol)
   Genes: ECP030230811_RS02790

Genes: ECP030230811_RS19130, ECP030230811_RS12040, ECP030230811_RS12190, ECP030230811_RS19135, ECP030230811_RS19200, ECP030230811_RS19205, ECP030230811_RS02380, ECP030230811_RS02680, ECP030230811_RS07930, ECP030230811_RS23795, ECP030230811_RS10820, ECP030230811_RS10815, ECP030230811_RS07290, ECP030230811_RS19815, ECP030230811_RS02790